Others in Escherichia coli KTE60
Subsystem of AGORA2 Escherichia coli KTE60, a genome-scale metabolic model of Escherichia coli KTE60, version 2.01. It holds 7 reactions and 9 genes.

- L-Carnitinyl-CoA <=> crotonobetainyl-CoA + H2O in the cytosol. Carnityl-CoA dehydratse (EC 4.2.1.149), encoded by WP_000004399.1 or A1SS_RS20920.
- 2,3-Dihydroxybenzoate + ATP + H+ => (2,3-Dihydroxybenzoyl)adenylate + Diphosphate in the cytosol. 2,3-dihydroxybenzoate adenylate synthase (EC 2.7.7.58), encoded by A1SS_RS07715.
- L-Arginyl-Protein + H2O + H+ <=> Ammonium + Protein L-citrulline in the cytosol. Protein arginine iminohydrolase, encoded by A1SS_RS07995.
- NADP+ + Protein dithiol <=> H+ + NADPH + Protein disulfide in the cytosol. NADPH protein-disulfide oxidoreductase, encoded by A1SS_RS22260.
- H2O + Trimetaphosphate <=> H+ + triphosphate(5-) in the cytosol. Trimetaphosphate hydrolase, encoded by WP_001557737.1.
- ATP + Dephospho-CoA + H+ <=> Adenine + 2-(5-triphosphoribosyl)-3-dephospho-CoA in the cytosol. triphosphoribosyl-dephospho-CoA synthase, encoded by WP_001295473.1 or A1SS_RS17775.
- H2O + Peptide-L-methionine + Oxidized thioredoxin <=> Peptide-L-methionine (R)-S-oxide + Reduced thioredoxin in the cytosol. Peptide-methionine thioredoxin-disulfide S-oxidoreductase, encoded by A1SS_RS01290.